Cardiolipin Biosynthesis CL(i-12:0/13:0/i-14:0/22:0) (SMP0228171)

Organism: Homo sapiens
Category: Metabolite Pathway / Metabolic

Reactions among these elements
1. Dihydroxyacetone phosphate + NADH => Glycerol 3-phosphate + NAD; catalyst: Glycerol-3-phosphate dehydrogenase [NAD(+)], cytoplasmic (GPD1)
2. Isododecanoyl-CoA + Glycerol 3-phosphate => Coenzyme A + LysoPA(i-12:0/0:0); catalyst: Glycerol-3-phosphate acyltransferase (GPAM)

Proteins
Glycerol-3-phosphate dehydrogenase [NAD(+)], cytoplasmic (GPD1, P21695); 1-Acyl-sn-glycerol-3-phosphate acyltransferase epsilon (AGPAT5, Q9NUQ2); Phosphatidate cytidylyltransferase 2 (CDS2, O95674); CDP-diacylglycerol--glycerol-3-phosphate 3-phosphatidyltransferase, mitochondrial (PGS1, Q32NB8); Phosphatidylglycerophosphatase and protein-tyrosine phosphatase 1 (PTPMT1, Q8WUK0); Cardiolipin synthase (CRLS1, Q9UJA2); Glycerol-3-phosphate acyltransferase

Genes in the diagram
GPAM

Metabolites
Coenzyme A; Cytidine monophosphate; Cytidine triphosphate; Dihydroxyacetone phosphate; Glycerol 3-phosphate; Hydrogen Ion; Isododecanoyl-CoA; LysoPA(i-12:0/0:0); NAD; NADH; PG(16:0/16:0); Phosphate; Pyrophosphate; Tridecanoyl-CoA; Water

Description
Cardiolipin (CL) is an important component of the inner mitochondrial membrane where it constitutes about 20% of the total lipid composition. It is essential for the optimal function of numerous enzymes that are involved in mitochondrial energy metabolism (Wikipedia). Cardiolipin biosynthesis occurs mainly in the mitochondria, but there also exists an alternative synthesis route for CDP-diacylglycerol that takes place in the endoplasmic reticulum. This second route may supplement this pathway. All membrane-localized enzymes are coloured dark green in the image. First, dihydroxyacetone phosphate (or glycerone phosphate) from glycolysis is used by the cytosolic enzyme glycerol-3-phosphate dehydrogenase [NAD(+)] to synthesize sn-glycerol 3-phosphate. Second, the mitochondrial outer membrane enzyme glycerol-3-phosphate acyltransferase esterifies an acyl-group to the sn-1 position of sn-glycerol 3-phosphate to form 1-acyl-sn-glycerol 3-phosphate (lysophosphatidic acid or LPA). Third, the enzyme 1-acyl-sn-glycerol-3-phosphate acyltransferase converts LPA into phosphatidic acid (PA or 1,2-diacyl-sn-glycerol 3-phosphate) by esterifying an acyl-group to the sn-2 position of the glycerol backbone. PA is then transferred to the inner mitochondrial membrane to continue cardiolipin synthesis. Fourth, magnesium-dependent phosphatidate cytidylyltransferase catalyzes the conversion of PA into CDP-diacylglycerol. Fifth, CDP-diacylglycerol--glycerol-3-phosphate 3-phosphatidyltransferase synthesizes phosphatidylglycerophosphate (PGP). Sixth, phosphatidylglycerophosphatase and protein-tyrosine phosphatase dephosphorylates PGP to form phosphatidylglycerol (PG). Last, cardiolipin synthase catalyzes the synthesis of cardiolipin by transferring a phosphatidyl group from a second CDP-diacylglycerol to PG. It requires a divalent metal cation cofactor.

References
PMID 16678169, PMID 21173190, PMID 22409430, PMID 18238778, PMID 16460752, PMID 24549054, PMID 7772607, PMID 14702039, PMID 17974005